A KEGG organism pathway
Organism: Dietzia sp. oral taxon 368 (Prokaryotes > Bacteria > Actinomycetota > Dietzia)
Genes are placed on KEGG's reference pathway by orthology. The organism may not use every step.

[Reaction sequence 1 (genes listed for only part of it)]
1) Catechol => cis,cis-Muconate. Reaction R00817. No gene is listed for this step.
2) cis,cis-Muconate <=> (S)-5-Oxo-2,5-dihydrofuran-2-acetate. Reaction R06989. No gene is listed for this step.
3) (S)-5-Oxo-2,5-dihydrofuran-2-acetate <=> 2-Oxo-2,3-dihydrofuran-5-acetate (R06990, EC 5.3.3.4). Catalysed by muconolactone D-isomerase: catC (C3V38_11350).
4) 2-Oxo-2,3-dihydrofuran-5-acetate => 3-Oxoadipate. 2-Oxo-2,3-dihydrofuran-5-acetate + H2O <=> 3-Oxoadipate (R02991, EC 3.1.1.24). Catalysed by 3-oxoadipate enol-lactonase: C3V38_04440, C3V38_04500, C3V38_04675.

[Further reactions]
- Catechol => 2-Hydroxymuconate semialdehyde. Catechol + Oxygen <=> 2-Hydroxymuconate semialdehyde (R00816, EC 1.13.11.2). Catalysed by catechol 2,3-dioxygenase: C3V38_07255.
- 2-Hydroxy-2,4-pentadienoate => 4-Hydroxy-2-oxopentanoate. 2-Hydroxy-2,4-pentadienoate + H2O <=> 4-Hydroxy-2-oxopentanoate (R02601, EC 4.2.1.80). Catalysed by 2-keto-4-pentenoate hydratase: C3V38_09220.
- 4-Hydroxy-2-oxopentanoate => Acetaldehyde + Pyruvate. Acetaldehyde + Pyruvate <=> 4-Hydroxy-2-oxopentanoate (R00750, EC 4.1.3.39). Catalysed by 4-hydroxy 2-oxovalerate aldolase: dmpG (C3V38_09240).
- Acetaldehyde <=> Acetyl-CoA. Acetaldehyde + CoA + NAD+ <=> Acetyl-CoA + NADH + H+ (R00228, EC 1.2.1.10). Catalysed by acetaldehyde dehydrogenase: C3V38_09235.
- 2-Hydroxymuconate <=> gamma-Oxalocrotonate (R03966, EC 5.3.2.6). Catalysed by 4-oxalocrotonate tautomerase: C3V38_12605.
- 3-Oxoadipyl-CoA => Succinyl-CoA + Acetyl-CoA. Succinyl-CoA + Acetyl-CoA <=> CoA + 3-Oxoadipyl-CoA (R00829, EC 2.3.1.16). Catalysed by acetyl-CoA acyltransferase: C3V38_00365.
- 2-Carboxy-2,5-dihydro-5-oxofuran-2-acetate <=> 2-Oxo-2,3-dihydrofuran-5-acetate. 2-Carboxy-2,5-dihydro-5-oxofuran-2-acetate <=> 2-Oxo-2,3-dihydrofuran-5-acetate + CO2 (R03470, EC 4.1.1.44). Catalysed by 4-carboxymuconolactone decarboxylase: C3V38_00195, C3V38_05245.
- 3-Hydroxypimeloyl-CoA => 3-Oxopimeloyl-CoA. 3-Hydroxypimeloyl-CoA + NAD+ <=> 3-Oxopimeloyl-CoA + NADH + H+ (R05305, EC 1.1.1.35). Catalysed by 3-hydroxyacyl-CoA dehydrogenase / enoyl-CoA hydratase / 3-hydroxybutyryl-CoA epimerase: C3V38_09955.
- 3-Oxopimeloyl-CoA => Glutaryl-CoA. 3-Oxopimeloyl-CoA + CoA <=> Glutaryl-CoA + Acetyl-CoA (R05586, EC 2.3.1.16). Catalysed by acetyl-CoA acyltransferase: C3V38_00365.
- Crotonoyl-CoA => (S)-3-Hydroxybutanoyl-CoA. (S)-3-Hydroxybutanoyl-CoA <=> Crotonoyl-CoA + H2O (R03026, EC 4.2.1.17). Catalysed by enoyl-CoA hydratase: C3V38_09860; 3-hydroxyacyl-CoA dehydrogenase / enoyl-CoA hydratase / 3-hydroxybutyryl-CoA epimerase: C3V38_09955.
- (S)-3-Hydroxybutanoyl-CoA => Acetoacetyl-CoA. (S)-3-Hydroxybutanoyl-CoA + NADP+ <=> Acetoacetyl-CoA + NADPH + H+ (R01976, EC 1.1.1.157). Catalysed by 3-hydroxybutyryl-CoA dehydrogenase: C3V38_03295.
- Acetoacetyl-CoA => Acetyl-CoA. 2 Acetyl-CoA <=> CoA + Acetoacetyl-CoA (R00238, EC 2.3.1.16, 2.3.1.9). Catalysed by acetyl-CoA C-acetyltransferase: C3V38_09345, C3V38_09405, C3V38_09425, C3V38_15460, C3V38_00490, C3V38_03935, C3V38_09950; acetyl-CoA acyltransferase: C3V38_00365.
- 3-Sulfocatechol => 2-Hydroxymuconate. 3-Sulfocatechol + Oxygen + H2O <=> 2-Hydroxymuconate + Sulfite (R07795, EC 1.13.11.2). Catalysed by catechol 2,3-dioxygenase: C3V38_07255.

Name of this pathway: Benzoate degradation - Dietzia sp. oral taxon 368
KEGG pathway dit00362
Class: Metabolism > Xenobiotics biodegradation and metabolism
